AGORA2 Escherichia coli H736: Glycolysis/gluconeogenesis
Organism: Escherichia coli H736
38 reactions and 65 genes.

1. 6-phospho-beta-glucosidase, EC 3.2.1.86
   H2O + Salicin 6-phosphate → 2-(Hydroxymethyl)phenol + D-Glucose 6-phosphate  (cytosol)
   Genes: WP_001336277.1 or WP_000078757.1 or ECHG_RS02730 or ECHG_RS06715 or WP_000110363.1
   MetaNetX MNXR68225

2. alpha-D-Glucose 6-phosphate ketol-isomerase, EC 5.3.1.9
   D-Glucose 6-phosphate ⇌ beta-D-glucose 6-phosphate  (cytosol)
   Genes: WP_000789986.1 or ECHG_RS01280
   MetaNetX MNXR69084

3. beta-D-Glucose 6-phosphate ketol-isomerase, EC 5.3.1.9
   beta-D-glucose 6-phosphate ⇌ D-Fructose 6-phosphate  (cytosol)
   Genes: ECHG_RS01280 or WP_000789986.1
   MetaNetX MNXR82946

4. Phosphofructokinase, EC 2.7.1.11
   ATP + D-Fructose 6-phosphate → ADP + D-Fructose 1,6-bisphosphate + H+  (cytosol)
   Genes: 656414.3.2044_23.peg or 656414.3.4454_22.peg
   MetaNetX MNXR102507

5. Fructose-Bisphosphate Aldolase, EC 4.1.2.13
   D-Fructose 1,6-bisphosphate ⇌ Dihydroxyacetone phosphate + Glyceraldehyde 3-phosphate  (cytosol)
   Genes: 656414.3.2454_4.peg or 656414.3.3372_5.peg
   Rhea 14732; KEGG R01068; MetaNetX MNXR99459

6. Triose-Phosphate Isomerase, EC 5.3.1.1
   Dihydroxyacetone phosphate ⇌ Glyceraldehyde 3-phosphate  (cytosol)
   Genes: 656414.3.4458_45.peg
   KEGG R01015; MetaNetX MNXR104918

7. Glyceraldehyde-3-Phosphate Dehydrogenase, EC 1.2.1.12, 1.2.1.59
   Glyceraldehyde 3-phosphate + NAD+ + phosphate ⇌ 3-Phospho-D-glyceroyl phosphate + H+ + NADH  (cytosol)
   Genes: 656414.3.1696_11.peg
   Rhea 10303; KEGG R01061; MetaNetX MNXR100040

8. Acylphosphatase, EC 3.6.1.7
   3-Phospho-D-glyceroyl phosphate + H2O → 3-Phospho-D-glycerate + H+ + phosphate  (cytosol)
   Genes: ECHG_RS16305
   KEGG R01515; MetaNetX MNXR95410

9. Phosphoglycerate Kinase, EC 2.7.2.3
   3-Phospho-D-glycerate + ATP ⇌ 3-Phospho-D-glyceroyl phosphate + ADP  (cytosol)
   Genes: 656414.3.3373_30.peg
   Rhea 14804; KEGG R01512; MetaNetX MNXR102538

10. Diphosphoglyceromutase, EC 5.4.2.4
   3-Phospho-D-glyceroyl phosphate ⇌ 2,3-bisphosphonato-D-glycerate(5-) + H+  (cytosol)
   Genes: ECHG_RS11055
   MetaNetX MNXR97765

11. Phosphoglycerate Mutase, EC 5.4.2.1, 5.4.2.11, 5.4.2.12
   D-Glycerate 2-phosphate ⇌ 3-Phospho-D-glycerate  (cytosol)
   Genes: 656414.3.103_33.peg or 656414.3.4133_34.peg or 656414.3.934_33.peg
   Rhea 15904; KEGG R01518; MetaNetX MNXR102547

12. Fructose-Bisphosphatase, EC 3.1.3.11
   D-Fructose 1,6-bisphosphate + H2O → D-Fructose 6-phosphate + phosphate  (cytosol)
   Genes: 656414.3.3377_10.peg or 656414.3.4464_10.peg or 656414.3.4802_8.peg
   MetaNetX MNXR99465

13. Glucose-6-Phosphate Isomerase, EC 5.3.1.9
   D-Glucose 6-phosphate ⇌ D-Fructose 6-phosphate  (cytosol)
   Genes: 656414.3.4564_27.peg
   MetaNetX MNXR102535

14. phosphoglucomutase, EC 5.4.2.2
   beta D-Glucose 1-phosphate ⇌ beta-D-glucose 6-phosphate  (cytosol)
   Genes: (WP_000775794.1 or ECHG_RS14545) or (ECHG_RS14545 or WP_000775794.1)
   MetaNetX MNXR6562

15. Phosphoglucomutase, EC 5.4.2.2, 5.4.2.5, 5.4.2.8
   D-Glucose 1-phosphate ⇌ D-Glucose 6-phosphate  (cytosol)
   Genes: (WP_001297249.1 or ECHG_RS17810) or (WP_000775794.1 or ECHG_RS14545)
   KEGG R08639; MetaNetX MNXR102548

16. Salicin 6 phosphate glucohydrolase, EC 3.2.1.86
   H2O + Salicin 6-phosphate → 2-(Hydroxymethyl)phenol + beta-D-glucose 6-phosphate  (cytosol)
   Genes: ECHG_RS07605 or (ECHG_RS06715 or WP_000110363.1 or WP_000078757.1 or WP_001336277.1 or ECHG_RS02730) or (ECHG_RS06715 or WP_000110363.1 or WP_001336277.1 or WP_000078757.1 or ECHG_RS02730)
   MetaNetX MNXR54928

17. Arbutin 6-phosphate glucohydrolase, EC 3.2.1.86
   Arbutin 6-phosphate + H2O → D-Glucose 6-phosphate + Hydroquinone  (cytosol)
   Genes: ECHG_RS02730 or WP_000078757.1 or WP_001336277.1 or WP_000110363.1 or ECHG_RS06715
   MetaNetX MNXR80352

18. Arbutin 6-phosphate glucohydrolase, EC 3.2.1.86
   Arbutin 6-phosphate + H2O → beta-D-glucose 6-phosphate + Hydroquinone  (cytosol)
   Genes: ECHG_RS07605 or (WP_000110363.1 or ECHG_RS06715 or ECHG_RS02730 or WP_001336277.1 or WP_000078757.1) or (ECHG_RS02730 or WP_001336277.1 or WP_000078757.1 or WP_000110363.1 or ECHG_RS06715)
   MetaNetX MNXR79708

19. alpha-D-Hexose 1-phosphate 1,6-phosphomutase
   alpha-D-Hexose 1-phosphate ⇌ alpha-D-Hexose 6-phosphate  (cytosol)
   Genes: WP_000775794.1 or ECHG_RS14545

20. alcohol dehydrogenase (ethanol), EC 1.1.1.1, 1.1.1.71
   Ethanol + NAD+ ⇌ Acetaldehyde + H+ + NADH  (cytosol)
   Genes: (ECHG_RS13785 or WP_001058802.1 or WP_000741518.1 or WP_001575402.1 or ECHG_RS03385 or ECHG_RS19405 or ECHG_RS15030 or ECHG_RS00125) or (ECHG_RS00125 or ECHG_RS19405 or ECHG_RS15030 or ECHG_RS03385 or WP_000741518.1 or WP_001575402.1 or ECHG_RS13785 or WP_001058802.1)
   Rhea 25293; KEGG R00754; MetaNetX MNXR95725

21. Aldehyde Dehydrogenase (Acetaldehyde, NAD), EC 1.2.1.3, 1.2.1.5
   Acetaldehyde + H2O + NAD+ → Acetate + 2 H+ + NADH  (cytosol)
   Genes: WP_000115954.1 or WP_000153502.1 or WP_000183980.1
   Rhea 25297; KEGG R00710; MetaNetX MNXR95749

22. Acetyl Coenzyme A Synthetase, EC 6.2.1.1
   Acetate + ATP + CoA → Acetyl-CoA + AMP + Diphosphate  (cytosol)
   Genes: ECHG_RS01065 or WP_000078239.1
   Rhea 23179; KEGG R00235; MetaNetX MNXR95413

23. pyruvate dehydrogenase (dihydrolipoamide) reversible, EC 2.3.1.12
   S-Acetyldihydrolipoamide + CoA ⇌ Acetyl-CoA + dihydrolipoamide  (cytosol)
   Genes: ECHG_RS20630
   MetaNetX MNXR55828

24. pyruvate dehydrogenase (dihydrolipoamide dehydrogenase), EC 1.8.1.4
   dihydrolipoamide + NAD+ → H+ + lipoamide + NADH  (cytosol)
   Genes: ECHG_RS20625 or ECHG_RS20625 or ECHG_RS19500
   MetaNetX MNXR55548

25. aldehyde dehydrogenase D glyceraldehyde NAD
   D-Glyceraldehyde + H2O + NAD+ → D-glycerate + 2 H+ + NADH  (cytosol)
   Genes: WP_000153502.1 or WP_000183980.1 or WP_000115954.1

26. 6-phospho-beta-glucosidase, EC 3.2.1.86
   6-Phospho-beta-D-glucosyl-(1,4)-D-glucose + H2O → D-Glucose 6-phosphate + D-glucose  (cytosol)
   Genes: (WP_000078757.1 or WP_001336277.1 or ECHG_RS02730 or ECHG_RS06715 or WP_000110363.1) or (WP_000078757.1 or WP_001336277.1 or ECHG_RS02730 or ECHG_RS06715 or WP_000110363.1)
   MetaNetX MNXR93692

27. aldose 1-epimerase (glucose), reversible, EC 5.1.3.3
   beta D-glucose ⇌ D-glucose  (cytosol)
   Genes: (WP_001295268.1 or ECHG_RS17480) or ECHG_RS17465
   MetaNetX MNXR93728

28. Hexokinase (D-Glucose:ATP), EC 2.7.1.1, 2.7.1.2
   ATP + D-glucose → ADP + D-Glucose 6-phosphate + H+  (cytosol)
   Genes: ECHG_RS09415 or WP_000170346.1
   Rhea 17828; KEGG R00299; MetaNetX MNXR100612

29. Enolase, EC 4.2.1.11
   D-Glycerate 2-phosphate ⇌ H2O + Phosphoenolpyruvate  (cytosol)
   Genes: 656414.3.3211_3.peg
   Rhea 10167; KEGG R00658; MetaNetX MNXR97932

30. Pyruvate Kinase, EC 2.7.1.40
   ADP + H+ + Phosphoenolpyruvate → ATP + Pyruvate  (cytosol)
   Genes: 656414.3.1993_36.peg or 656414.3.2191_36.peg
   Rhea 18160; KEGG R00200; MetaNetX MNXR103371

31. L-Lactate Dehydrogenase, EC 1.1.1.27
   L-lactate + NAD+ ⇌ H+ + NADH + Pyruvate  (cytosol)
   Genes: ECHG_RS03305 or ECHG_RS03305
   Rhea 23447; KEGG R00703; MetaNetX MNXR101040

32. phosphoenolpyruvate synthase, EC 2.7.9.2
   ATP + H2O + Pyruvate → AMP + 2 H+ + Phosphoenolpyruvate + phosphate  (cytosol)
   Genes: WP_000069375.1 or ECHG_RS12705
   MetaNetX MNXR4414

33. fructose-1-phosphate kinase, EC 2.7.1.56
   ATP + D-Fructose 1-phosphate → ADP + D-Fructose 1,6-bisphosphate + H+  (cytosol)
   Genes: (unknown gene and (WP_000091263.1 or ECHG_RS10445)) or (ECHG_RS17475 or WP_000053415.1)
   MetaNetX MNXR2301

34. Glucose-1-phosphatase, irreversible
   D-Glucose 1-phosphate + H2O → D-glucose + phosphate  (cytosol)
   Genes: ECHG_RS16125

35. glucose-1-phosphate adenylyltransferase, EC 2.7.7.27
   ATP + D-Glucose 1-phosphate + H+ → ADP alpha-D-glucoside(2-) + Diphosphate  (cytosol)
   Genes: unknown gene and (WP_000253975.1 or ECHG_RS04170)
   MetaNetX MNXR33815

36. ATPD-glucose 6-phosphotransferase, EC 2.7.1.1
   ATP + beta D-glucose → ADP + beta-D-glucose 6-phosphate + H+  (cytosol)
   Genes: WP_000170346.1 or ECHG_RS09415
   MetaNetX MNXR5673

37. 3-Phospho-D-erythronate hydro-lyase
   3-Phospho-D-erythronate ⇌ H2O + Phosphoenol-4-deoxy-3-tetrulosonate  (cytosol)
   Genes: WP_001255628.1 or ECHG_RS09970

38. Phosphofructokinase, EC 2.7.1.11
   ATP + D-Tagatose 6-phosphate → ADP + H+ + D-Tagatose 1,6-biphosphate  (cytosol)
   Genes: ((WP_000091263.1 or ECHG_RS10445) and unknown gene) or ECHG_RS01785 or (ECHG_RS17475 or WP_000053415.1)
   MetaNetX MNXR4173